Glyoxylate and dicarboxylate metabolism in Lentilactobacillus buchneri subsp. silagei CD034
Subsystem of KBase model GCF_000298115.2, a genome-scale metabolic model of Lentilactobacillus buchneri subsp. silagei CD034. It holds 9 reactions and 8 genes.
The model file names no subsystems; reactions are grouped by the subsystem or pathway that their identifiers have in BiGG, VMH, KEGG or MetaCyc, so a group may be only a fragment of its pathway.

1. (R)-Glycerate:NAD+ oxidoreductase (rxn01280_c0), EC 1.1.1.60
   NAD + Glycerate <-> NADH + H+ + Tartronate semialdehyde  (cytosol)
   Genes: LBUCD034_RS03280

2. (R)-Glycerate:NADP+ oxidoreductase (rxn01281_c0), EC 1.1.1.60
   NADP + Glycerate <-> NADPH + H+ + Tartronate semialdehyde  (cytosol)
   Genes: LBUCD034_RS03280

3. glycolaldehyde:NAD+ oxidoreductase (rxn00979_c0), EC 1.2.1.21
   H2O + NAD + Glycolaldehyde -> NADH + 2 H+ + Glycolate  (cytosol)
   Genes: LBUCD034_RS04230

4. Glycolate:NADP+ oxidoreductase (rxn00324_c0), EC 1.1.1.26, 1.1.1.79
   NADP + Glycolate <-> NADPH + Glyoxalate + H+  (cytosol)
   Genes: LBUCD034_RS01095 and LBUCD034_RS00155

5. Glycolate:NAD+ oxidoreductase (rxn00512_c0), EC 1.1.1.26, 1.1.1.29, 1.1.99.14
   NAD + Glycolate <-> NADH + Glyoxalate + H+  (cytosol)
   Genes: LBUCD034_RS01095 and LBUCD034_RS00155

6. 4-hydroxy-2-oxoglutarate glyoxylate-lyase (pyruvate-forming) (rxn00328_c0), EC 4.1.3.16, 4.1.3.42
   4-Hydroxy-2-oxoglutarate <-> Pyruvate + Glyoxalate  (cytosol)
   Genes: LBUCD034_RS00390

7. glyoxylate carboxy-lyase (dimerizing; tartronate-semialdehyde-forming) (rxn00010_c0), EC 4.1.1.47
   2 Glyoxalate + H+ -> CO2 + Tartronate semialdehyde  (cytosol)

8. Formate:NAD+ oxidoreductase (rxn00371_c0), EC 1.17.1.9, 1.2.1.2
   NAD + Formate -> NADH + CO2  (cytosol)
   Genes: LBUCD034_RS00250

9. 2-Phosphoglycolate phosphohydrolase (rxn00980_c0), EC 3.1.3.18
   H2O + 2-Phosphoglycolate -> Phosphate + Glycolate  (cytosol)
   Genes: LBUCD034_RS01975 and LBUCD034_RS02420

Genes: LBUCD034_RS03280, LBUCD034_RS01095, LBUCD034_RS00155, LBUCD034_RS04230, LBUCD034_RS00390, LBUCD034_RS00250, LBUCD034_RS01975, LBUCD034_RS02420